Glycerolipid metabolism in Fructilactobacillus fructivorans
Subsystem of Lactobacillus fructivorans strain ATCC 27394 (Tjmoutinho/Lactobacillus), a genome-scale metabolic model of Fructilactobacillus fructivorans. It holds 3 reactions and 7 genes.
The model file names no subsystems; reactions are grouped by the subsystem or pathway that their identifiers have in BiGG, VMH, KEGG or MetaCyc, so a group may be only a fragment of its pathway.

1. glycerol:NAD+ 2-oxidoreductase, EC 1.1.1.6
   NAD + Glycerol <-> NADH + H+ + Glycerone  (cytosol)
   Genes: 1614_._11_._peg_._548 or 1614_._11_._peg_._548

2. ATP:glycerol 3-phosphotransferase, EC 2.7.1.30
   ATP + Glycerol <-> ADP + H+ + Glycerol-3-phosphate  (cytosol)
   Genes: 1614_._11_._peg_._1190 or 1614_._11_._peg_._258

3. Glycerol:NAD+ oxidoreductase, EC 1.1.1.-, 1.1.1.1, 1.1.1.21
   NAD + Glycerol <-> NADH + H+ + D-Glyceraldehyde  (cytosol)
   Genes: 1614_._11_._peg_._1149 or 1614_._11_._peg_._4 or 1614_._11_._peg_._516 or 1614_._11_._peg_._821

Genes: 1614_._11_._peg_._548, 1614_._11_._peg_._1190, 1614_._11_._peg_._258, 1614_._11_._peg_._1149, 1614_._11_._peg_._4, 1614_._11_._peg_._516, 1614_._11_._peg_._821